# Cardiolipin Biosynthesis CL(i-12:0/17:0/i-21:0/22:0) (SMP0224813)

Organism: Homo sapiens
Category: Metabolite Pathway / Metabolic

## Description
Cardiolipin (CL) is an important component of the inner mitochondrial membrane where it constitutes about 20% of the total lipid composition. It is essential for the optimal function of numerous enzymes that are involved in mitochondrial energy metabolism (Wikipedia). Cardiolipin biosynthesis occurs mainly in the mitochondria, but there also exists an alternative synthesis route for CDP-diacylglycerol that takes place in the endoplasmic reticulum. This second route may supplement this pathway. All membrane-localized enzymes are coloured dark green in the image. First, dihydroxyacetone phosphate (or glycerone phosphate) from glycolysis is used by the cytosolic enzyme glycerol-3-phosphate dehydrogenase [NAD(+)] to synthesize sn-glycerol 3-phosphate. Second, the mitochondrial outer membrane enzyme glycerol-3-phosphate acyltransferase esterifies an acyl-group to the sn-1 position of sn-glycerol 3-phosphate to form 1-acyl-sn-glycerol 3-phosphate (lysophosphatidic acid or LPA). Third, the enzyme 1-acyl-sn-glycerol-3-phosphate acyltransferase converts LPA into phosphatidic acid (PA or 1,2-diacyl-sn-glycerol 3-phosphate) by esterifying an acyl-group to the sn-2 position of the glycerol backbone. PA is then transferred to the inner mitochondrial membrane to continue cardiolipin synthesis. Fourth, magnesium-dependent phosphatidate cytidylyltransferase catalyzes the conversion of PA into CDP-diacylglycerol. Fifth, CDP-diacylglycerol--glycerol-3-phosphate 3-phosphatidyltransferase synthesizes phosphatidylglycerophosphate (PGP). Sixth, phosphatidylglycerophosphatase and protein-tyrosine phosphatase dephosphorylates PGP to form phosphatidylglycerol (PG). Last, cardiolipin synthase catalyzes the synthesis of cardiolipin by transferring a phosphatidyl group from a second CDP-diacylglycerol to PG. It requires a divalent metal cation cofactor.

## References
PMID 16678169, PMID 21173190, PMID 22409430, PMID 16460752, PMID 24549054, PMID 7772607, PMID 14702039, PMID 17974005